modelS (sulheim/iKS1317): Glutamate metabolism
Organism: Streptomyces coelicolor A3(2)
6 reactions and 8 genes.
The model file names no subsystems; reactions are grouped by the subsystem or pathway that their identifiers have in BiGG, VMH, KEGG or MetaCyc, so a group may be only a fragment of its pathway.

1. glutamine synthetase (GLNS), EC 6.3.1.2
   ATP + L-Glutamate + Ammonium → ADP + L-Glutamine + H+ + Phosphate  (cytoplasm)
   Genes: SCO2198 or SCO2210

2. glutaminase (GLUN), EC 6.3.5.5
   L-Glutamine + H2O → L-Glutamate + Ammonium  (cytoplasm)
   Genes: SC4G1.15 [SCO7049]

3. Glutamate Decarboxylase (GLUDC), EC 4.1.1.15
   L-Glutamate + H+ → 4-Aminobutanoate + CO2  (cytoplasm)
   Genes: SCO3416

4. glutamate dehydrogenase (NAD, irreversible) (GLUDxi), EC 1.4.1.2
   L-Glutamate + H2O + NAD+ → 2-Oxoglutarate + H+ + NADH + Ammonium  (cytoplasm)
   Genes: SCO2999

5. glutamate synthase (NADH2) (GLUSx), EC 1.4.1.14
   2-Oxoglutarate + L-Glutamine + H+ + NADH → 2 L-Glutamate + NAD+  (cytoplasm)
   Genes: SC3C9.12 [SCO1977] or (gltD [SCO2025] and SCO2026)

6. glutamate synthase (NADPH) (GLUSy), EC 1.4.1.13
   2-Oxoglutarate + L-Glutamine + H+ + NADPH → 2 L-Glutamate + NADP+  (cytoplasm)
   Genes: SC3C9.12 [SCO1977] or (gltD [SCO2025] and SCO2026)

Genes: SCO2198, SCO2210, SCO3416, SCO2999, SC4G1.15, SC3C9.12, gltD, SCO2026